Cardiolipin Biosynthesis CL(i-14:0/i-16:0/i-13:0/i-12:0) (SMP0063087, PW064046)

Organism: Homo sapiens
Category: Disease

Description:
Cardiolipin (CL) is an important component of the inner mitochondrial membrane where it constitutes about 20% of the total lipid composition. It is essential for the optimal function of numerous enzymes that are involved in mitochondrial energy metabolism. (Wikipedia) Cardiolipin biosynthesis occurs mainly in the mitochondria, but there also exists an alternative synthesis route for CDP-diacylglycerol that takes place in the endoplasmic reticulum. This second route may supplement this pathway. All membrane-localized enzymes are coloured dark green in the image. First, dihydroxyacetone phosphate (or glycerone phosphate) from glycolysis is used by the cytosolic enzyme glycerol-3-phosphate dehydrogenase [NAD(+)] to synthesize sn-glycerol 3-phosphate. Second, the mitochondrial outer membrane enzyme glycerol-3-phosphate acyltransferase esterifies an acyl-group to the sn-1 position of sn-glycerol 3-phosphate to form 1-acyl-sn-glycerol 3-phosphate (lysophosphatidic acid or LPA). Third, the enzyme 1-acyl-sn-glycerol-3-phosphate acyltransferase converts LPA into phosphatidic acid (PA or 1,2-diacyl-sn-glycerol 3-phosphate) by esterifying an acyl-group to the sn-2 position of the glycerol backbone. PA is then transferred to the inner mitochondrial membrane to continue cardiolipin synthesis. Fourth, magnesium-dependent phosphatidate cytidylyltransferase catalyzes the conversion of PA into CDP-diacylglycerol. Fifth, CDP-diacylglycerol--glycerol-3-phosphate 3-phosphatidyltransferase synthesizes phosphatidylglycerophosphate (PGP). Sixth, phosphatidylglycerophosphatase and protein-tyrosine phosphatase dephosphorylates PGP to form phosphatidylglycerol (PG). Last, cardiolipin synthase catalyzes the synthesis of cardiolipin by transferring a phosphatidyl group from a second CDP-diacylglycerol to PG. It requires a divalent metal cation cofactor. Newly synthesized cardiolipins undergo remodeling, a process carried out by the enzyme tafazzin. A mutated tafazzin gene disrupts this post-synthetic remodeling and causes Barth syndrome (BTHS), an X-linked human disease (PMID: 16973164). BTHS patients seem to lack acyl specificity and consequently, many potential cardiolipin species can exist (PMID: 16226238).

Proteins:
Phosphatidate cytidylyltransferase 2 (CDS2, O95674); Cardiolipin synthase (CRLS1, Q9UJA2); CDP-diacylglycerol--glycerol-3-phosphate 3-phosphatidyltransferase, mitochondrial (PGS1, Q32NB8); Glycerol-3-phosphate acyltransferase 1, mitochondrial (GPAM, Q9HCL2); Glycerol-3-phosphate dehydrogenase [NAD(+)], cytoplasmic (GPD1, P21695); Phosphatidylglycerophosphatase and protein-tyrosine phosphatase 1 (PTPMT1, Q8WUK0); 1-acyl-sn-glycerol-3-phosphate acyltransferase epsilon (AGPAT5, Q9NUQ2)

Metabolites:
CDP-DG(i-13:0/i-12:0); CDP-DG(i-14:0/i-16:0); CL(i-14:0/i-16:0/i-13:0/i-12:0); Coenzyme A; Cytidine monophosphate; Cytidine triphosphate; Dihydroxyacetone phosphate; Glycerol 3-phosphate; Hydrogen Ion; Isohexadecanoyl-CoA; Isotetradecanoyl-CoA; LPA(i-14:0/0:0); NAD; NADH; PA(i-14:0/i-16:0); PG(i-14:0/i-16:0); PGP(i-14:0/i-16:0); Phosphate; Pyrophosphate; Water

Reactions:
1. NADH + Dihydroxyacetone phosphate + Hydrogen Ion => NAD + Glycerol 3-phosphate; enzyme: Glycerol-3-phosphate dehydrogenase [NAD(+)], cytoplasmic (GPD1)
2. Isotetradecanoyl-CoA + Glycerol 3-phosphate => Coenzyme A + LPA(i-14:0/0:0); enzyme: Glycerol-3-phosphate acyltransferase 1, mitochondrial (GPAM)
3. LPA(i-14:0/0:0) + Isohexadecanoyl-CoA => Coenzyme A + PA(i-14:0/i-16:0); enzyme: 1-acyl-sn-glycerol-3-phosphate acyltransferase epsilon (AGPAT5)
4. Cytidine triphosphate + PA(i-14:0/i-16:0) => CDP-DG(i-14:0/i-16:0) + Pyrophosphate; enzyme: Phosphatidate cytidylyltransferase 2 (CDS2); EC 2.7.7.41
5. CDP-DG(i-14:0/i-16:0) + Glycerol 3-phosphate => Cytidine monophosphate + PGP(i-14:0/i-16:0); enzyme: CDP-diacylglycerol--glycerol-3-phosphate 3-phosphatidyltransferase, mitochondrial (PGS1); EC 2.7.8.5
6. Water + PGP(i-14:0/i-16:0) => PG(i-14:0/i-16:0) + Phosphate; enzyme: Phosphatidylglycerophosphatase and protein-tyrosine phosphatase 1 (PTPMT1)
7. CDP-DG(i-13:0/i-12:0) + PG(i-14:0/i-16:0) => Cytidine monophosphate + CL(i-14:0/i-16:0/i-13:0/i-12:0); enzyme: Cardiolipin synthase (CRLS1)

Linked pathways:
Glycolysis via Dihydroxyacetone phosphate

References:
PMID 16678169, PMID 21173190, PMID 22409430, PMID 18238778, PMID 16460752, PMID 24549054, PMID 7772607, PMID 14702039, PMID 17974005